L-lysine fermentation to acetate and butanoate in Lactiplantibacillus plantarum WCFS1
Subsystem of LPL_RA10 (Devlin-Moyer/macaw), a genome-scale metabolic model of Lactiplantibacillus plantarum WCFS1. It holds 3 reactions and 5 genes.

1. phosphotransacetylase;phosphate acetyltransferase, EC 2.3.1.8
   acetyl-CoA + phosphate <-> acetyl phosphate + CoA  (system)
   Genes: lp_0807

2. acetate kinase, EC 2.7.2.1
   acetate + ATP <-> acetyl phosphate + ADP  (system)
   Genes: lp_0210 or lp_0310 or lp_2242

3. acetyl-CoA acetyltransferase;acetyl-CoA C-acetyltransferase;acetoacetyl-CoA beta-ketothiolase;acetoacetyl-CoA thiolase, EC 2.3.1.9
   2 acetyl-CoA <-> acetoacetyl-CoA + CoA  (system)
   Genes: lp_0447